Phosphatidylcholine Biosynthesis PC(22:1(13Z)/20:0) (SMP0014836, PW015707)

Organism: Homo sapiens
Category: Metabolite Pathway / Metabolic

Description
Phosphatidylcholines (PC) are a class of phospholipids that incorporate a phosphocholine headgroup into a diacylglycerol backbone. They are the most abundant phospholipid in eukaryotic cell membranes and has both structural and signalling roles. In eukaryotes, there exist two phosphatidylcholine biosynthesis pathways: the Kennedy pathway and the methylation pathway. The Kennedy pathway begins with the direct phosphorylation of free choline into phosphocholine followed by conversion into CDP-choline and subsequently phosphatidylcholine. It is the major synthesis route in animals. The methylation pathway involves the 3 successive methylations of phosphatidylethanolamine to form phosphatidylcholine. The first reaction of the Kennedy pathway involves the cytosol-localized enzyme choline/ethanolamine kinase catalyzing the conversion of choline into phosphocholine. Second, choline-phosphate cytidylyltransferase, localized to the endoplasmic reticulum membrane, catalyzes the conversion of phosphocholine to CDP-choline. Last, choline/ethanolaminephosphotransferase catalyzes phosphatidylcholine biosynthesis from CDP-choline. It requires either magnesium or manganese ions as cofactors. A parallel Kennedy pathway forms phosphatidylethanolamine from ethanolamine - the only difference being a different enzyme, ethanolamine-phosphate cytidylyltransferase, catalyzing the second step. Phosphatidylethanolamine is also synthesized from phosphatidylserine in the mitochondrial membrane by phosphatidylserine decarboxylase. Phosphatidylethanolamine funnels into the methylation pathway in which phosphatidylethanolamine N-methyltransferase (PEMT) then catalyzes three sequential N-methylation steps to convert phosphatidylethanolamine to phosphatidylcholine. PEMT uses S-adenosyl-L-methionine as a methyl donor.

Steps
1. PS(22:1(13Z)/20:0) => PE(22:1(13Z)/20:0) + Carbon dioxide; catalysed by Phosphatidylserine decarboxylase proenzyme (PISD)
2. PE(22:1(13Z)/20:0) + S-Adenosylmethionine => S-Adenosylhomocysteine + PE-NMe(22:1(13Z)/20:0); catalysed by Phosphatidylethanolamine N-methyltransferase (PEMT)
3. PE-NMe(22:1(13Z)/20:0) + S-Adenosylmethionine => PE-NMe2(22:1(13Z)/20:0) + S-Adenosylhomocysteine; catalysed by Phosphatidylethanolamine N-methyltransferase (PEMT); EC 2.1.1.71
4. PE-NMe2(22:1(13Z)/20:0) + S-Adenosylmethionine => S-Adenosylhomocysteine + PC(22:1(13Z)/20:0); catalysed by Phosphatidylethanolamine N-methyltransferase (PEMT); EC 2.1.1.71
5. Ethanolamine + Adenosine triphosphate => Adenosine diphosphate + Hydrogen Ion + O-Phosphoethanolamine; catalysed by Choline kinase alpha (CHKA); EC 2.7.1.82
6. Cytidine triphosphate + O-Phosphoethanolamine => CDP-Ethanolamine + Pyrophosphate; catalysed by Ethanolamine-phosphate cytidylyltransferase (PCYT2); EC 2.7.7.14
7. CDP-Ethanolamine + DG(22:1(13Z)/20:0/0:0) => Cytidine monophosphate + PE(22:1(13Z)/20:0); catalysed by Choline/ethanolaminephosphotransferase 1 (CEPT1)
8. Choline + Adenosine triphosphate => Adenosine diphosphate + Phosphorylcholine; catalysed by Choline kinase alpha (CHKA)
9. Cytidine triphosphate + Phosphorylcholine => CDP-Choline + Pyrophosphate; catalysed by Choline-phosphate cytidylyltransferase A (PCYT1A); EC 2.7.7.15
10. DG(22:1(13Z)/20:0/0:0) + CDP-Choline => Cytidine monophosphate + Hydrogen Ion + PC(22:1(13Z)/20:0); catalysed by Choline/ethanolaminephosphotransferase 1 (CEPT1)

Proteins
Phosphatidylethanolamine N-methyltransferase (PEMT, Q9UBM1); Phosphatidylserine decarboxylase proenzyme (PISD, Q9UG56); Ethanolamine-phosphate cytidylyltransferase (PCYT2, Q99447); Choline/ethanolaminephosphotransferase 1 (CEPT1, Q9Y6K0); Choline kinase alpha (CHKA, P35790); Choline-phosphate cytidylyltransferase A (PCYT1A, P49585)

Metabolites
Adenosine diphosphate; Adenosine triphosphate; CDP-Choline; CDP-Ethanolamine; Carbon dioxide; Choline; Cytidine monophosphate; Cytidine triphosphate; DG(22:1(13Z)/20:0/0:0); Ethanolamine; Hydrogen Ion; O-Phosphoethanolamine; PC(22:1(13Z)/20:0); PE(22:1(13Z)/20:0); PE-NMe(22:1(13Z)/20:0); PE-NMe2(22:1(13Z)/20:0); PS(22:1(13Z)/20:0); Phosphorylcholine; Pyrophosphate; S-Adenosylhomocysteine; S-Adenosylmethionine

References
PMID 19915674, PMID 22791820, PMID 10893425, PMID 24387990, PMID 24387991, PMID 7918629, PMID 9083101, PMID 14702039